One subsystem of Mitsuokella_SEED_model (itsamit/BovineGut), a genome-scale metabolic model of an organism or community that the file does not name: 9 reactions and 7 genes.
The model file names no subsystems; reactions are grouped by the subsystem or pathway that their identifiers have in BiGG, VMH, KEGG or MetaCyc, so a group may be only a fragment of its pathway.

- ATP + Thiamin ⇌ AMP + TPP + H+ in the cytosol_0. ATP thiamine diphosphotransferase (EC 2.7.6.2), encoded by fig|6666666.1104745.peg.1676.
- H2O + Thiamin → H+ + Toxopyrimidine + 4-Methyl-5--2-hydroxyethyl-thiazole in the cytosol_0. Thiamin hydrolase (EC 3.5.99.2), encoded by fig|6666666.1104745.peg.1388.
- ATP + Toxopyrimidine ⇌ ADP + H+ + 4-Amino-5-phosphomethyl-2-methylpyrimidine in the cytosol_0. ATP:4-amino-5-hydroxymethyl-2-methylpyrimidine 5-phosphotransferase (EC 2.7.1.49), encoded by fig|6666666.1104745.peg.2731.
- ATP + H+ + 4-Amino-5-phosphomethyl-2-methylpyrimidine → ADP + 4-Amino-2-methyl-5-diphosphomethylpyrimidine in the cytosol_0. ATP:4-amino-2-methyl-5-phosphomethylpyrimidine phosphotransferase (EC 2.7.4.7), encoded by fig|6666666.1104745.peg.2731.
- 4-Methyl-5--2-phosphoethyl-thiazole + 4-Amino-2-methyl-5-diphosphomethylpyrimidine ⇌ PPi + Thiamine phosphate in the cytosol_0. 2 methyl 4 amino 5 hydroxymethylpyrimidine diphosphate 4 methyl 5 2 phosphoethyl thiazole 2 methyl 4 aminopyridine 5 methenyltransferase (EC 2.5.1.3), encoded by fig|6666666.1104745.peg.2732.
- Phosphate + H+ + Thiamin ⇌ H2O + Thiamine phosphate in the cytosol_0. thiamin monophosphate phosphohydrolase (EC 3.1.3.-, 3.1.3.100, 3.1.3.2), no gene assigned.
- ATP + 4-Methyl-5--2-hydroxyethyl-thiazole ⇌ ADP + H+ + 4-Methyl-5--2-phosphoethyl-thiazole in the cytosol_0. ATP:4-methyl-5-(2-hydroxyethyl)-thiazole 2-phosphotransferase (EC 2.7.1.50), encoded by fig|6666666.1104745.peg.2733.
- Pyruvate + H+ + Glyceraldehyde3-phosphate → CO2 + 1-deoxy-D-xylulose5-phosphate in the cytosol_0. 1-Deoxy-D-xylulose-5-phosphate pyruvate-lyase (carboxylating) (EC 2.2.1.7), encoded by fig|6666666.1104745.peg.520 or fig|6666666.1104745.peg.449.
- S-Adenosyl-L-methionine + AIR → Formate + L-Methionine + H+ + 4-Amino-5-phosphomethyl-2-methylpyrimidine + 5'-Deoxyadenosine in the cytosol_0. thiC (gene name) (EC 4.1.99.17), no gene assigned.

Subsystem: Thiamine metabolism